BiGGr 2067421_3: Pentose phosphate pathway
Organism: Escherichia coli O25:H4 (genome 2067421.3)
12 reactions and 14 genes.
The model file names no subsystems; reactions are grouped by the subsystem or pathway that their identifiers have in BiGG, VMH, KEGG or MetaCyc, so a group may be only a fragment of its pathway.

1. glucose 6-phosphate dehydrogenase, EC 1.1.1.363, 1.1.1.49
   D-glucopyranose 6-phosphate(2-) + NADP(3-) <=> 6-O-phosphonato-D-glucono-1,5-lactone(2-) + hydron + NADPH(4-)  (cytosol)
   Genes: MGNJPJKJ_02062

2. 6-phosphogluconolactonase, EC 3.1.1.31
   6-O-phosphonato-D-glucono-1,5-lactone(2-) + H2O => 6-phosphonatooxy-D-gluconate + hydron  (cytosol)
   Genes: MGNJPJKJ_03295

3. 6-phosphogluconate dehydratase, EC 4.2.1.12
   6-phosphonatooxy-D-gluconate => 2-dehydro-3-deoxy-6-phosphonato-D-gluconate(3-) + H2O  (cytosol)
   Genes: MGNJPJKJ_02063

4. 2-dehydro-3-deoxy-phosphogluconate aldolase, EC 4.1.2.14, 4.1.2.55
   2-dehydro-3-deoxy-6-phosphonato-D-gluconate(3-) => glyceraldehyde 3-phosphate(2-) + pyruvate  (cytosol)
   Genes: MGNJPJKJ_02064

5. transaldolase, EC 2.2.1.2
   glyceraldehyde 3-phosphate(2-) + sedoheptulose 7-phosphate(2-) <=> D-erythrose 4-phosphate(2-) + beta-D-fructofuranose 6-phosphate(2-)  (cytosol)
   Genes: MGNJPJKJ_04046 or MGNJPJKJ_01326

6. Sedoheptulose 1,7-bisphosphate D-glyceraldehyde-3-phosphate-lyase, EC 4.1.2, 4.1.2.13
   sedoheptulose 1,7-bisphosphate(4-) <=> glycerone phosphate(2-) + D-erythrose 4-phosphate(2-)  (cytosol)
   Genes: MGNJPJKJ_00899

7. transketolase, EC 2.2.1.1
   D-erythrose 4-phosphate(2-) + D-xylulose 5-phosphate(2-) <=> beta-D-fructofuranose 6-phosphate(2-) + glyceraldehyde 3-phosphate(2-)  (cytosol)
   Genes: MGNJPJKJ_00884 or MGNJPJKJ_01325

8. transketolase, EC 2.2.1.1
   D-ribofuranose 5-phosphate(2-) + D-xylulose 5-phosphate(2-) <=> glyceraldehyde 3-phosphate(2-) + sedoheptulose 7-phosphate(2-)  (cytosol)
   Genes: MGNJPJKJ_00884 or MGNJPJKJ_01325

9. phosphofructokinase (s7p), EC 2.7.1, 2.7.1.11
   ATP(4-) + sedoheptulose 7-phosphate(2-) => ADP(3-) + hydron + sedoheptulose 1,7-bisphosphate(4-)  (cytosol)
   Genes: MGNJPJKJ_04621

10. phosphogluconate dehydrogenase, EC 1.1.1.351, 1.1.1.44
   6-phosphonatooxy-D-gluconate + NADP(3-) => CO2 + NADPH(4-) + D-ribulose 5-phosphate(2-)  (cytosol)
   Genes: MGNJPJKJ_01772

11. ribulose 5-phosphate 3-epimerase, EC 5.1.3.1
   D-ribulose 5-phosphate(2-) <=> D-xylulose 5-phosphate(2-)  (cytosol)
   Genes: MGNJPJKJ_00337

12. ribose-5-phosphate isomerase, EC 5.3.1.6
   D-ribofuranose 5-phosphate(2-) <=> D-ribulose 5-phosphate(2-)  (cytosol)
   Genes: MGNJPJKJ_00909 or MGNJPJKJ_04414

Genes: MGNJPJKJ_04621, MGNJPJKJ_02064, MGNJPJKJ_03295, MGNJPJKJ_00337, MGNJPJKJ_04046, MGNJPJKJ_01326, MGNJPJKJ_00884, MGNJPJKJ_01325, MGNJPJKJ_02063, MGNJPJKJ_01772, MGNJPJKJ_02062, MGNJPJKJ_00899, MGNJPJKJ_00909, MGNJPJKJ_04414